AGORA2 Staphylococcus aureus subsp aureus M1015: Valine, leucine, and isoleucine metabolism
Organism: Staphylococcus aureus subsp aureus M1015
34 reactions and 26 genes.

- 2-methylbutanoyl-CoA(4-) + dihydrolipoamide <=> S-(2-Methylbutanoyl)-dihydrolipoamide + CoA in the cytosol. (S)-2-methylbutanoyl-CoA:enzyme N6-(dihydrolipoyl)lysine S-(2-methylbutanoyl)transferase (EC 2.3.1.168), encoded by SAVG_RS10595. MetaNetX MNXR80058.
- dihydrolipoamide + Isovaleryl-CoA <=> S-(2-Methylbutanoyl)-dihydrolipoamide + CoA in the cytosol. 3-methylbutanoyl-CoA:enzyme N6-(dihydrolipoyl)lysine (EC 2.3.1.168), encoded by SAVG_RS10595. MetaNetX MNXR80105.
- 2-Methyl-1-hydroxybutyl-TPP + lipoamide <=> S-(2-Methylbutanoyl)-dihydrolipoamide + Thiamine diphosphate in the cytosol. LPAMMBT2 (EC 1.2.4.4), encoded by SAVG_RS10600 and SAVG_RS10605. MetaNetX MNXR80309.
- 3-methyl-2-oxobutanoate + H+ + Thiamine diphosphate => 2-Methyl-1-hydroxypropyl-TPP + CO2 in the cytosol. Branched-chain alpha-keto acid dehydrogenase, E1 component, beta subunit (EC 1.2.4.4), encoded by SAVG_RS10600 and SAVG_RS10605. MetaNetX MNXR75110.
- 2-Methyl-1-hydroxypropyl-TPP + lipoamide <=> S-(2-Methylpropanoyl)-dihydrolipoamide + Thiamine diphosphate in the cytosol. LPAMMPT (EC 1.2.4.4), encoded by SAVG_RS10605 and SAVG_RS10600. MetaNetX MNXR80306.
- dihydrolipoamide + isobutyryl-CoA(4-) <=> S-(2-Methylpropanoyl)-dihydrolipoamide + CoA in the cytosol. 2-methylpropanoyl-coa[c]:enzyme N6-(dihydrolipoyl)lysine (EC 2.3.1.168), encoded by SAVG_RS10595. MetaNetX MNXR79575.
- 3-methyl-2-oxopentanoate + H+ + Thiamine diphosphate => 2-Methyl-1-hydroxybutyl-TPP + CO2 in the cytosol. 3 methyl 2 oxopentanoate decarboxylase (EC 1.2.4.4), encoded by SAVG_RS10600 and SAVG_RS10605. MetaNetX MNXR80308.
- 4-methyl-2-oxopentanoate + H+ + Thiamine diphosphate => 3-Methyl-1-hydroxybutyl-TPP + CO2 in the cytosol. 4-methyl-2-oxopentanoate decarboxylase (EC 1.2.4.4), encoded by SAVG_RS10605 and SAVG_RS10600. MetaNetX MNXR75112.
- 3-Methyl-1-hydroxybutyl-TPP + lipoamide <=> S-(3-Methylbutanoyl)-dihydrolipoamide + Thiamine diphosphate in the cytosol. LPAMMBT (EC 1.2.4.4), encoded by SAVG_RS10600 and SAVG_RS10605. MetaNetX MNXR80307.
- 2-Oxobutanoate + Hydroxy ethyl Thiamin diphosphate <=> (S)-2-Aceto-2-hydroxybutanoate + Thiamine diphosphate in the cytosol. (S)-2-Aceto-2-hydroxybutanoate pyruvate-lyase (carboxylating) (EC 2.2.1.6), encoded by 585156.3.1601_6.peg or 585156.3.1602_7.peg. MetaNetX MNXR79679.
- (S)-2-Aceto-2-hydroxybutanoate <=> (R)-3-Hydroxy-3-methyl-2-oxopentanoate in the cytosol. (S)-2-Aceto-2-hydroxybutanoate isomerase (EC 1.1.1.86, 5.4.99.3), encoded by SAVG_RS13245. MetaNetX MNXR76597.
- (R)-2,3-Dihydroxy-3-methylpentanoate + NADP+ <=> (R)-3-Hydroxy-3-methyl-2-oxopentanoate + H+ + NADPH in the cytosol. (R)-2,3-Dihydroxy-3-methylpentanoate:NADP+ oxidoreductase (EC 1.1.1.86), encoded by SAVG_RS13245. MetaNetX MNXR83171.
- (S)-2-Aceto-2-hydroxybutanoate + H+ + NADPH <=> (R)-2,3-Dihydroxy-3-methylpentanoate + NADP+ in the cytosol. ketol-acid reductoisomerase (2-Acetolactate) (EC 1.1.1.86), encoded by 585156.3.1603.peg.
- (R)-2,3-Dihydroxy-3-methylpentanoate => 3-methyl-2-oxopentanoate + H2O in the cytosol. Dihydroxy-acid dehydratase (2,3-dihydroxy-3-methylpentanoate) (EC 4.2.1.9), encoded by 585156.3.1600.peg. MetaNetX MNXR79704.
- 2-Oxoglutarate + L-isoleucine <=> 3-methyl-2-oxopentanoate + L-glutamate in the cytosol. Isoleucine Transaminase (EC 2.6.1.42), encoded by 585156.3.81_18.peg. Rhea 24804; KEGG R02199; MetaNetX MNXR96228.
- 2-Oxoglutarate + L-leucine <=> 4-methyl-2-oxopentanoate + L-glutamate in the cytosol. Leucine Transaminase (EC 2.6.1.42, 2.6.1.6, 2.6.1.67), encoded by 585156.3.81_18.peg. Rhea 18324; KEGG R01090; MetaNetX MNXR96229.
- 2-Oxoglutarate + L-valine <=> 3-methyl-2-oxobutanoate + L-glutamate in the cytosol. Valine Transaminase (EC 2.6.1.42, 2.6.1.6), encoded by 585156.3.81_18.peg. KEGG R01214; MetaNetX MNXR96230.
- 3-Carboxy-3-hydroxy-4-methylpentanoate + CoA + H+ <=> 3-methyl-2-oxobutanoate + Acetyl-CoA + H2O in the cytosol. 3-methyl-2-oxobutanoate synthase (EC 2.3.3.13, 4.1.3.12), encoded by 585156.3.1604.peg. MetaNetX MNXR3135.
- H+ + Pyruvate + Thiamine diphosphate => CO2 + Hydroxy ethyl Thiamin diphosphate in the cytosol. pyruvatethiamin diphosphate acetaldehydetransferase (EC 2.2.1.6), encoded by SAVG_RS17130 or (SAVG_RS13240 and SAVG_RS13235) or SAVG_RS14035 or (SAVG_RS08165 and SAVG_RS08160). MetaNetX MNXR73600.
- (S)-2-Acetolactate + Thiamine diphosphate <=> Hydroxy ethyl Thiamin diphosphate + Pyruvate in the cytosol. 2-Acetolactate pyruvate-lyase (carboxylating) (EC 2.2.1.6), encoded by 585156.3.1601_6.peg or 585156.3.1602_7.peg. MetaNetX MNXR70454.
- S-Acetyldihydrolipoamide + Thiamine diphosphate => Hydroxy ethyl Thiamin diphosphate + lipoamide in the cytosol. Lipoamide synthase (EC 1.2.4.1), encoded by SAVG_RS08160 and SAVG_RS08165. MetaNetX MNXR79609.
- 2 2-methylbutanoyl-CoA(4-) + O2 => 2 2-methylcrotonoyl-CoA(4-) + 2 H2O in the cytosol. (S)-2-methylbutanoyl-CoA:oxygen 2,3-oxidoreductase (EC 1.3.8.1), encoded by SAVG_RS17065 or SAVG_RS14385. MetaNetX MNXR79601.
- 2 isobutyryl-CoA(4-) + O2 => 2 2-Methylprop-2-enoyl-CoA + 2 H2O in the cytosol. acyl-CoA dehydrogenase (Isobutiryl-CoA) (EC 1.3.8.1), encoded by SAVG_RS14385 or SAVG_RS17065. MetaNetX MNXR428.
- (R)-2,3-Dihydroxy-3-methylbutanoate => 3-methyl-2-oxobutanoate + H2O in the cytosol. dihydroxy-acid dehydratase (2,3-dihydroxy-3-methylbutanoate) (EC 4.2.1.9), encoded by 585156.3.1600.peg. MetaNetX MNXR68691.
- 3-hydroxy-2-methylpropanoate + NAD+ => 2-methyl-3-oxopropanoate + H+ + NADH in the cytosol. 3 hydroxyisobutyrate dehydrogenase (EC 1.1.1.31), encoded by SAVG_RS14695 or SAVG_RS17300. MetaNetX MNXR2960.
- D-erythro-3-Methylmalate + NAD+ => 2-Oxobutanoate + CO2 + NADH in the cytosol. (2R,3S)-3-methylmalate:NAD+ oxidoreductase, encoded by 585156.3.1605.peg.
- 3-Carboxy-2-hydroxy-4-methylpentanoate + NAD+ <=> 3-Carboxy-4-methyl-2-oxopentanoate + H+ + NADH in the cytosol. 3-isopropylmalate dehydrogenase (EC 1.1.1.85), encoded by 585156.3.1605.peg. MetaNetX MNXR3132.
- 3-Carboxy-4-methyl-2-oxopentanoate + H+ => 4-methyl-2-oxopentanoate + CO2 in the cytosol. 2-Oxo-4-methyl-3-carboxypentanoate decarboxylation (EC 1.1.1.85), no gene assigned. MetaNetX MNXR3962.
- 3-Carboxy-2-hydroxy-4-methylpentanoate <=> 2-Isopropylmaleate + H2O in the cytosol. 3-isopropylmalate dehydratase (EC 4.2.1.33), encoded by 585156.3.1606_15.peg or 585156.3.1607_16.peg. MetaNetX MNXR3134.
- 2-Isopropylmaleate + H2O <=> 3-Carboxy-3-hydroxy-4-methylpentanoate in the cytosol. 2-isopropylmalate hydratase (EC 4.2.1.33), encoded by 585156.3.1606_15.peg or 585156.3.1607_16.peg. MetaNetX MNXR3133.
- (R)-2,3-Dihydroxy-3-methylbutanoate + NADP+ <=> (S)-2-Acetolactate + H+ + NADPH in the cytosol. ketol-acid reductoisomerase (2,3-dihydroxy-3-methylbutanoate) (EC 1.1.1.86), encoded by 585156.3.1603.peg. MetaNetX MNXR69294.
- (S)-2-Acetolactate <=> 2-Oxo-3-hydroxyisovalerate in the cytosol. (S)-2-Acetolactate isomerase (EC 5.4.99.3, 1.1.1.86), encoded by 585156.3.1603.peg. MetaNetX MNXR74397.
- (R)-2,3-Dihydroxy-3-methylbutanoate + NADP+ <=> 2-Oxo-3-hydroxyisovalerate + H+ + NADPH in the cytosol. ketol-acid reductoisomerase (2,3-dihydroxy-3-methylbutanoate) (EC 1.1.1.86), encoded by 585156.3.1603.peg. MetaNetX MNXR74267.
- 2-methylacetoacetyl-CoA(4-) + CoA => Acetyl-CoA + Propanoyl-CoA in the cytosol. 2-Methylacetyl-CoA thiolase (EC 2.3.1.16), encoded by SAVG_RS17295 or SAVG_RS17940 or SAVG_RS05920. MetaNetX MNXR342.